A KEGG organism pathway
Organism: Acinetobacter sp. LUNF3 (Prokaryotes > Bacteria > other Gammaproteobacteria > Acinetobacter)
Derived from the reference map by orthology, which does not show that the pathway is active here.
Only part of this genome's gene assignments is listed here. (part 1 of 2)

[Reaction sequence 1 (genes listed for only part of it)]
(1) L-Glutamate <=> L-Glutamyl-tRNA(Glu). tRNA(Glu) + L-Glutamate + ATP <=> L-Glutamyl-tRNA(Glu) + Diphosphate + AMP (R05578, EC 6.1.1.17). Catalysed by glutamyl-tRNA synthetase: gltX (MN200_14725).
(2) L-Glutamyl-tRNA(Glu) <=> (S)-4-Amino-5-oxopentanoate. L-Glutamyl-tRNA(Glu) + NADPH + H+ <=> (S)-4-Amino-5-oxopentanoate + tRNA(Glu) + NADP+ (R04109, EC 1.2.1.70). Catalysed by glutamyl-tRNA reductase: hemA (MN200_12050).
(3) (S)-4-Amino-5-oxopentanoate <=> 5-Aminolevulinate. 5-Aminolevulinate <=> (S)-4-Amino-5-oxopentanoate (R02272, EC 5.4.3.8). Catalysed by glutamate-1-semialdehyde 2,1-aminomutase: hemL (MN200_07055).
(4) 5-Aminolevulinate <=> Porphobilinogen. 2 5-Aminolevulinate <=> Porphobilinogen + 2 H2O (R00036, EC 4.2.1.24). Catalysed by porphobilinogen synthase: hemB (MN200_03760).
(5) Porphobilinogen <=> Hydroxymethylbilane. 4 Porphobilinogen + H2O <=> Hydroxymethylbilane + 4 Ammonia (R00084, EC 2.5.1.61). Catalysed by hydroxymethylbilane synthase: hemC (MN200_01470).
(6) Hydroxymethylbilane <=> Uroporphyrinogen III. Reaction R03165.
(7) Uroporphyrinogen III <=> Coproporphyrinogen III. Uroporphyrinogen III <=> Coproporphyrinogen III + 4 CO2 (R03197, EC 4.1.1.37). Catalysed by uroporphyrinogen decarboxylase: hemE (MN200_11550).
(8) Coproporphyrinogen III <=> Protoporphyrinogen IX. Coproporphyrinogen III + Oxygen <=> Protoporphyrinogen IX + 2 CO2 + 2 H2O (R03220, EC 1.3.3.3). Catalysed by coproporphyrinogen III oxidase: hemF (MN200_14325). Alternatively: Coproporphyrinogen III + 2 S-Adenosyl-L-methionine <=> Protoporphyrinogen IX + 2 CO2 + 2 L-Methionine + 2 5'-Deoxyadenosine (R06895, EC 1.3.98.3). Catalysed by oxygen-independent coproporphyrinogen III oxidase: hemN (MN200_14320).
(9) Protoporphyrinogen IX => Protoporphyrin. Reaction R03222 or R09489 or R12605.
(10) Protoporphyrin <=> Heme. Protoporphyrin + Fe2+ <=> Heme + 2 H+ (R00310, EC 4.98.1.1). Catalysed by protoporphyrin/coproporphyrin ferrochelatase: hemH (MN200_02110).

[Reaction sequence 2 (genes listed for only part of it)]
(1) Pyruvate <=> (S)-2-Acetolactate. (S)-2-Acetolactate + CO2 <=> 2 Pyruvate (R00226, EC 2.2.1.6). Catalysed by acetolactate synthase I/III small subunit: ilvN (MN200_13595).
(2) (S)-2-Acetolactate <=> 3-Hydroxy-3-methyl-2-oxobutanoic acid (R05071, EC 1.1.1.86). Catalysed by ketol-acid reductoisomerase: ilvC (MN200_13590).
(3) 3-Hydroxy-3-methyl-2-oxobutanoic acid <=> (R)-2,3-Dihydroxy-3-methylbutanoate. (R)-2,3-Dihydroxy-3-methylbutanoate + NADP+ <=> 3-Hydroxy-3-methyl-2-oxobutanoic acid + NADPH + H+ (R04440, EC 1.1.1.86). Catalysed by ketol-acid reductoisomerase: ilvC.
Alternative to steps 2-3: (S)-2-Acetolactate => (R)-2,3-Dihydroxy-3-methylbutanoate. (R)-2,3-Dihydroxy-3-methylbutanoate + NADP+ <=> (S)-2-Acetolactate + NADPH + H+ (R04439, EC 1.1.1.86). Catalysed by ketol-acid reductoisomerase: ilvC.
(4) (R)-2,3-Dihydroxy-3-methylbutanoate <=> 3-Methyl-2-oxobutanoic acid. (R)-2,3-Dihydroxy-3-methylbutanoate <=> 3-Methyl-2-oxobutanoic acid + H2O (R04441, EC 4.2.1.9). Catalysed by dihydroxy-acid dehydratase: ilvD (MN200_15910), ilvD (MN200_15915).
(5) 3-Methyl-2-oxobutanoic acid <=> L-Valine. Reaction R01214.
(6) New starting compound: 2-Oxobutanoate <=> (S)-2-Aceto-2-hydroxybutanoate. Pyruvate + 2-Oxobutanoate <=> (S)-2-Aceto-2-hydroxybutanoate + CO2 (R08648, EC 2.2.1.6). Catalysed by acetolactate synthase I/III small subunit: ilvN.
(7) (S)-2-Aceto-2-hydroxybutanoate <=> (R)-3-Hydroxy-3-methyl-2-oxopentanoate (R05069, EC 1.1.1.86). Catalysed by ketol-acid reductoisomerase: ilvC.
(8) (R)-3-Hydroxy-3-methyl-2-oxopentanoate <=> (R)-2,3-Dihydroxy-3-methylpentanoate. (R)-2,3-Dihydroxy-3-methylpentanoate + NADP+ <=> (R)-3-Hydroxy-3-methyl-2-oxopentanoate + NADPH + H+ (R05068, EC 1.1.1.86). Catalysed by ketol-acid reductoisomerase: ilvC.
(9) (R)-2,3-Dihydroxy-3-methylpentanoate <=> (S)-3-Methyl-2-oxopentanoic acid. (R)-2,3-Dihydroxy-3-methylpentanoate <=> (S)-3-Methyl-2-oxopentanoic acid + H2O (R05070, EC 4.2.1.9). Catalysed by dihydroxy-acid dehydratase: ilvD.
(10) (S)-3-Methyl-2-oxopentanoic acid <=> L-Isoleucine. Reaction R02199.

[Reaction sequence 3 (genes listed for only part of it)]
(1) 5-Phospho-alpha-D-ribose 1-diphosphate <=> 1-(5-Phospho-D-ribosyl)-ATP. 1-(5-Phospho-D-ribosyl)-ATP + Diphosphate <=> ATP + 5-Phospho-alpha-D-ribose 1-diphosphate (R01071, EC 2.4.2.17). Catalysed by ATP phosphoribosyltransferase: hisG (MN200_03355).
(2) 1-(5-Phospho-D-ribosyl)-ATP <=> Phosphoribosyl-AMP. 1-(5-Phospho-D-ribosyl)-ATP + H2O <=> Phosphoribosyl-AMP + Diphosphate (R04035, EC 3.6.1.31). Catalysed by phosphoribosyl-AMP cyclohydrolase / phosphoribosyl-ATP pyrophosphohydrolase: hisIE (MN200_01930).
(3) Phosphoribosyl-AMP <=> 5-(5-Phospho-D-ribosylaminoformimino)-1-(5-phosphoribosyl)-imidazole-4-carboxamide. Phosphoribosyl-AMP + H2O <=> 5-(5-Phospho-D-ribosylaminoformimino)-1-(5-phosphoribosyl)-imidazole-4-carboxamide (R04037, EC 3.5.4.19). Catalysed by phosphoribosyl-AMP cyclohydrolase / phosphoribosyl-ATP pyrophosphohydrolase: hisIE.
(4) 5-(5-Phospho-D-ribosylaminoformimino)-1-(5-phosphoribosyl)-imidazole-4-carboxamide <=> N-(5'-Phospho-D-1'-ribulosylformimino)-5-amino-1-(5''-phospho-D-ribosyl)-4-imidazolecarboxamide. Reaction R04640.
(5) N-(5'-Phospho-D-1'-ribulosylformimino)-5-amino-1-(5''-phospho-D-ribosyl)-4-imidazolecarboxamide <=> D-erythro-1-(Imidazol-4-yl)glycerol 3-phosphate. N-(5'-Phospho-D-1'-ribulosylformimino)-5-amino-1-(5''-phospho-D-ribosyl)-4-imidazolecarboxamide + L-Glutamine <=> D-erythro-1-(Imidazol-4-yl)glycerol 3-phosphate + 1-(5'-Phosphoribosyl)-5-amino-4-imidazolecarboxamide + L-Glutamate (R04558, EC 4.3.2.10). Catalysed by imidazole glycerol-phosphate synthase subunit HisF: hisF (MN200_14885); imidazole glycerol-phosphate synthase subunit HisH: hisH (MN200_14820).
(6) D-erythro-1-(Imidazol-4-yl)glycerol 3-phosphate <=> 3-(Imidazol-4-yl)-2-oxopropyl phosphate. Reaction R03457.
(7) 3-(Imidazol-4-yl)-2-oxopropyl phosphate <=> L-Histidinol phosphate. L-Histidinol phosphate + 2-Oxoglutarate <=> 3-(Imidazol-4-yl)-2-oxopropyl phosphate + L-Glutamate (R03243, EC 2.6.1.9). Catalysed by histidinol-phosphate aminotransferase: hisC (MN200_03370), hisC (MN200_10915).
(8) L-Histidinol phosphate <=> L-Histidinol. Reaction R03013.
(9) L-Histidinol <=> L-Histidinal. L-Histidinol + NAD+ <=> L-Histidinal + NADH + H+ (R03012, EC 1.1.1.23). Catalysed by histidinol dehydrogenase: hisD (MN200_03365).
(10) L-Histidinal <=> L-Histidine. L-Histidinal + H2O + NAD+ <=> L-Histidine + NADH + H+ (R01163, EC 1.1.1.23). Catalysed by histidinol dehydrogenase: hisD.

[Reaction sequence 4 (genes listed for only part of it)]
(1) Phosphoenolpyruvate + D-Erythrose 4-phosphate <=> 2-Dehydro-3-deoxy-D-arabino-heptonate 7-phosphate. Phosphoenolpyruvate + D-Erythrose 4-phosphate + H2O <=> 2-Dehydro-3-deoxy-D-arabino-heptonate 7-phosphate + Orthophosphate (R01826, EC 2.5.1.54). Catalysed by 3-deoxy-7-phosphoheptulonate synthase: MN200_08930.
(2) 2-Dehydro-3-deoxy-D-arabino-heptonate 7-phosphate <=> 3-Dehydroquinate. 2-Dehydro-3-deoxy-D-arabino-heptonate 7-phosphate <=> 3-Dehydroquinate + Orthophosphate (R03083, EC 4.2.3.4). Catalysed by 3-dehydroquinate synthase: aroB (MN200_14635).
(3) 3-Dehydroquinate <=> 3-Dehydroshikimate. 3-Dehydroquinate <=> 3-Dehydroshikimate + H2O (R03084, EC 4.2.1.10). Catalysed by 3-dehydroquinate dehydratase II: aroQ (MN200_08515).
(4) 3-Dehydroshikimate <=> Shikimate. Shikimate + NADP+ <=> 3-Dehydroshikimate + NADPH + H+ (R02413, EC 1.1.1.25). Catalysed by shikimate dehydrogenase: aroE (MN200_14335).
(5) Shikimate <=> Shikimate 3-phosphate. Reaction R02412.
(6) Shikimate 3-phosphate <=> 5-O-(1-Carboxyvinyl)-3-phosphoshikimate. Reaction R03460.
(7) 5-O-(1-Carboxyvinyl)-3-phosphoshikimate <=> Chorismate. 5-O-(1-Carboxyvinyl)-3-phosphoshikimate <=> Chorismate + Orthophosphate (R01714, EC 4.2.3.5). Catalysed by chorismate synthase: aroC (MN200_08165).

[Reaction sequence 5 (genes listed for only part of it)]
(1) Chorismate <=> Anthranilate. Chorismate + Ammonia <=> Anthranilate + Pyruvate + H2O (R00985, EC 4.1.3.27). Catalysed by anthranilate synthase component I: trpE (MN200_01525); anthranilate synthase component II: MN200_11475. Alternatively: Chorismate + L-Glutamine <=> Anthranilate + Pyruvate + L-Glutamate (R00986, EC 4.1.3.27). Catalysed by anthranilate synthase component I: trpE; anthranilate synthase component II: MN200_11475.
(2) Anthranilate <=> N-(5-Phospho-D-ribosyl)anthranilate. Reaction R01073.
(3) N-(5-Phospho-D-ribosyl)anthranilate <=> 1-(2-Carboxyphenylamino)-1-deoxy-D-ribulose 5-phosphate. Reaction R03509.
(4) 1-(2-Carboxyphenylamino)-1-deoxy-D-ribulose 5-phosphate <=> Indoleglycerol phosphate. 1-(2-Carboxyphenylamino)-1-deoxy-D-ribulose 5-phosphate <=> Indoleglycerol phosphate + CO2 + H2O (R03508, EC 4.1.1.48). Catalysed by indole-3-glycerol phosphate synthase: trpC (MN200_11485).
(5) Indoleglycerol phosphate <=> L-Tryptophan. L-Serine + Indoleglycerol phosphate <=> L-Tryptophan + D-Glyceraldehyde 3-phosphate + H2O (R02722, EC 4.2.1.20). Catalysed by tryptophan synthase alpha chain: trpA (MN200_04155), trpA (MN200_13270).

[Reaction sequence 6]
(1) 3-Methyl-2-oxobutanoic acid + Acetyl-CoA <=> alpha-Isopropylmalate. alpha-Isopropylmalate + CoA <=> Acetyl-CoA + 3-Methyl-2-oxobutanoic acid + H2O (R01213, EC 2.3.3.13). Catalysed by 2-isopropylmalate synthase: leuA (MN200_02645).
(2) alpha-Isopropylmalate <=> (2R,3S)-3-Isopropylmalate. alpha-Isopropylmalate <=> 2-Isopropylmaleate + H2O (R03968, EC 4.2.1.33). Catalysed by 3-isopropylmalate/(R)-2-methylmalate dehydratase large subunit: leuC (MN200_02355); 3-isopropylmalate/(R)-2-methylmalate dehydratase small subunit: leuD (MN200_02360). Then: (2R,3S)-3-Isopropylmalate <=> 2-Isopropylmaleate + H2O (R04001, EC 4.2.1.33). Catalysed by 3-isopropylmalate/(R)-2-methylmalate dehydratase large subunit: leuC; 3-isopropylmalate/(R)-2-methylmalate dehydratase small subunit: leuD.
(3) (2R,3S)-3-Isopropylmalate => 4-Methyl-2-oxopentanoate. (2R,3S)-3-Isopropylmalate + NAD+ <=> (2S)-2-Isopropyl-3-oxosuccinate + NADH + H+ (R04426, EC 1.1.1.85). Catalysed by 3-isopropylmalate dehydrogenase: leuB (MN200_02370). Then: 4-Methyl-2-oxopentanoate + CO2 <=> (2S)-2-Isopropyl-3-oxosuccinate (R01652). Non-enzymatic.

[Reaction sequence 7]
(1) Chorismate <=> Prephenate (R01715, EC 5.4.99.5). Catalysed by chorismate mutase / prephenate dehydratase: pheA (MN200_10920).
(2) Prephenate <=> Phenylpyruvate. Prephenate <=> Phenylpyruvate + H2O + CO2 (R01373, EC 4.2.1.51). Catalysed by chorismate mutase / prephenate dehydratase: pheA.
(3) Phenylpyruvate <=> L-Phenylalanine. L-Phenylalanine + 2-Oxoglutarate <=> Phenylpyruvate + L-Glutamate (R00694, EC 2.6.1.1, 2.6.1.9). Catalysed by aspartate aminotransferase: MN200_06735; histidinol-phosphate aminotransferase: hisC.

[Reaction sequence 8 (genes listed for only part of it)]
(1) L-Valine <=> 3-Methyl-2-oxobutanoic acid. Reaction R01214.
(2) 3-Methyl-2-oxobutanoic acid <=> 2-Dehydropantoate. 5,10-Methylenetetrahydrofolate + 3-Methyl-2-oxobutanoic acid + H2O <=> Tetrahydrofolate + 2-Dehydropantoate (R01226, EC 2.1.2.11). Catalysed by 3-methyl-2-oxobutanoate hydroxymethyltransferase: panB (MN200_03065).
(3) 2-Dehydropantoate <=> (R)-Pantoate. Reaction R02472.
(4) New starting compound: L-Aspartate <=> beta-Alanine. L-Aspartate <=> beta-Alanine + CO2 (R00489, EC 4.1.1.11). Catalysed by aspartate 1-decarboxylase: MN200_12105.
(5) (R)-Pantoate + beta-Alanine <=> Pantothenate. ATP + (R)-Pantoate + beta-Alanine <=> AMP + Diphosphate + Pantothenate (R02473, EC 6.3.2.1). Catalysed by pantoate--beta-alanine ligase: panC (MN200_03070).

[Reaction sequence 9 (genes listed for only part of it)]
(1) D-Glucose 1-phosphate <=> dTDP-glucose. Reaction R02328.
(2) dTDP-glucose <=> dTDP-4-oxo-6-deoxy-D-glucose. dTDP-glucose <=> dTDP-4-oxo-6-deoxy-D-glucose + H2O (R06513, EC 4.2.1.46). Catalysed by dTDP-glucose 4,6-dehydratase: rfbB (MN200_00385).
(3) dTDP-4-oxo-6-deoxy-D-glucose <=> dTDP-4-dehydro-beta-L-rhamnose (R06514, EC 5.1.3.13). Catalysed by dTDP-4-dehydrorhamnose 3,5-epimerase: rfbC (MN200_00400).
(4) dTDP-4-dehydro-beta-L-rhamnose <=> dTDP-L-rhamnose. dTDP-L-rhamnose + NADP+ <=> dTDP-4-dehydro-beta-L-rhamnose + NADPH + H+ (R02777, EC 1.1.1.133). Catalysed by dTDP-4-dehydrorhamnose reductase: rfbD (MN200_00390).

[Reaction sequence 10]
(1) L-Serine <=> O-Acetyl-L-serine. L-Serine + Acetyl-CoA <=> O-Acetyl-L-serine + CoA (R00586, EC 2.3.1.30). Catalysed by serine O-acetyltransferase: cysE (MN200_10250).
(2) O-Acetyl-L-serine + Hydrogen sulfide <=> L-Cysteine. O-Acetyl-L-serine + Hydrogen sulfide <=> L-Cysteine + Acetate (R00897, EC 2.5.1.47). Catalysed by cysteine synthase: cysK (MN200_08565).

[Reaction sequence 11 (genes listed for only part of it)]
(1) D-Glyceraldehyde 3-phosphate + Pyruvate <=> 1-Deoxy-D-xylulose 5-phosphate. Pyruvate + D-Glyceraldehyde 3-phosphate <=> 1-Deoxy-D-xylulose 5-phosphate + CO2 (R05636, EC 2.2.1.7). Catalysed by 1-deoxy-D-xylulose-5-phosphate synthase: dxs (MN200_14310).
(2) 1-Deoxy-D-xylulose 5-phosphate <=> 2-C-Methyl-D-erythritol 4-phosphate. 2-C-Methyl-D-erythritol 4-phosphate + NADP+ <=> 1-Deoxy-D-xylulose 5-phosphate + NADPH + H+ (R05688, EC 1.1.1.267). Catalysed by 1-deoxy-D-xylulose-5-phosphate reductoisomerase: ispC (MN200_09770).
(3) 2-C-Methyl-D-erythritol 4-phosphate <=> 4-(Cytidine 5'-diphospho)-2-C-methyl-D-erythritol. Reaction R05633.
(4) 4-(Cytidine 5'-diphospho)-2-C-methyl-D-erythritol <=> 2-Phospho-4-(cytidine 5'-diphospho)-2-C-methyl-D-erythritol. 4-(Cytidine 5'-diphospho)-2-C-methyl-D-erythritol + ATP <=> 2-Phospho-4-(cytidine 5'-diphospho)-2-C-methyl-D-erythritol + ADP (R05634, EC 2.7.1.148). Catalysed by 4-diphosphocytidyl-2-C-methyl-D-erythritol kinase: ispE (MN200_12065).
(5) 2-Phospho-4-(cytidine 5'-diphospho)-2-C-methyl-D-erythritol <=> 2-C-Methyl-D-erythritol 2,4-cyclodiphosphate. 2-Phospho-4-(cytidine 5'-diphospho)-2-C-methyl-D-erythritol <=> 2-C-Methyl-D-erythritol 2,4-cyclodiphosphate + CMP (R05637, EC 4.6.1.12). Catalysed by 2-C-methyl-D-erythritol 2,4-cyclodiphosphate synthase: ispF (MN200_08940).
(6) 2-C-Methyl-D-erythritol 2,4-cyclodiphosphate <=> 1-Hydroxy-2-methyl-2-butenyl 4-diphosphate. 2-C-Methyl-D-erythritol 2,4-cyclodiphosphate + 2 Reduced ferredoxin <=> 1-Hydroxy-2-methyl-2-butenyl 4-diphosphate + H2O + 2 Oxidized ferredoxin (R08689, EC 1.17.7.1). Catalysed by (E)-4-hydroxy-3-methylbut-2-enyl-diphosphate synthase: ispG (MN200_13530). Alternatively: 1-Hydroxy-2-methyl-2-butenyl 4-diphosphate + H2O + Oxidized flavodoxin <=> 2-C-Methyl-D-erythritol 2,4-cyclodiphosphate + Reduced flavodoxin (R10859, EC 1.17.7.3). Catalysed by (E)-4-hydroxy-3-methylbut-2-enyl-diphosphate synthase: ispG.
(7) 1-Hydroxy-2-methyl-2-butenyl 4-diphosphate <=> Isopentenyl diphosphate. 1-Hydroxy-2-methyl-2-butenyl 4-diphosphate + 2 Reduced ferredoxin + 2 H+ <=> Isopentenyl diphosphate + 2 Oxidized ferredoxin + H2O (R05884, EC 1.17.7.4). Catalysed by 4-hydroxy-3-methylbut-2-en-1-yl diphosphate reductase: ispH (MN200_14555).
(8) Isopentenyl diphosphate <=> Dimethylallyl diphosphate. Reaction R01123.

[Reaction sequence 12 (genes listed for only part of it)]
(1) L-Glutamyl-tRNA(Glu) <=> (S)-4-Amino-5-oxopentanoate. Reaction R04109 (hemA), as in step 2 of reaction sequence 1.
(2) (S)-4-Amino-5-oxopentanoate <=> 5-Aminolevulinate. Reaction R02272 (hemL), as in step 3 of reaction sequence 1.
(3) 5-Aminolevulinate <=> Porphobilinogen. Reaction R00036 (hemB), as in step 4 of reaction sequence 1.
(4) Porphobilinogen <=> Hydroxymethylbilane. Reaction R00084 (hemC), as in step 5 of reaction sequence 1.
(5) Hydroxymethylbilane <=> Uroporphyrinogen III. Reaction R03165.
(6) Uroporphyrinogen III <=> Precorrin 2. 2 S-Adenosyl-L-methionine + Uroporphyrinogen III <=> 2 S-Adenosyl-L-homocysteine + Precorrin 2 (R03194, EC 2.1.1.107). Catalysed by uroporphyrin-III C-methyltransferase / precorrin-2 dehydrogenase / sirohydrochlorin ferrochelatase: cysG (MN200_12245).
(7) Precorrin 2 <=> Sirohydrochlorin. Precorrin 2 + NAD+ <=> Sirohydrochlorin + NADH + H+ (R03947, EC 1.3.1.76). Catalysed by uroporphyrin-III C-methyltransferase / precorrin-2 dehydrogenase / sirohydrochlorin ferrochelatase: cysG.
(8) Sirohydrochlorin <=> Siroheme. Siroheme + 2 H+ <=> Fe2+ + Sirohydrochlorin (R02864, EC 4.99.1.4). Catalysed by uroporphyrin-III C-methyltransferase / precorrin-2 dehydrogenase / sirohydrochlorin ferrochelatase: cysG.

[Reaction sequence 13 (genes listed for only part of it)]
(1) L-Aspartate <=> 4-Phospho-L-aspartate. Reaction R00480.
(2) 4-Phospho-L-aspartate <=> L-Aspartate 4-semialdehyde. L-Aspartate 4-semialdehyde + Orthophosphate + NADP+ <=> 4-Phospho-L-aspartate + NADPH + H+ (R02291, EC 1.2.1.11). Catalysed by aspartate-semialdehyde dehydrogenase: asd (MN200_02415).
(3) L-Aspartate 4-semialdehyde <=> (2S,4S)-4-Hydroxy-2,3,4,5-tetrahydrodipicolinate. L-Aspartate 4-semialdehyde + Pyruvate <=> (2S,4S)-4-Hydroxy-2,3,4,5-tetrahydrodipicolinate + H2O (R10147, EC 4.3.3.7). Catalysed by 4-hydroxy-tetrahydrodipicolinate synthase: dapA (MN200_15725).
(4) (2S,4S)-4-Hydroxy-2,3,4,5-tetrahydrodipicolinate <=> 2,3,4,5-Tetrahydrodipicolinate. 2,3,4,5-Tetrahydrodipicolinate + NAD+ + H2O <=> (2S,4S)-4-Hydroxy-2,3,4,5-tetrahydrodipicolinate + NADH + H+ (R04198, EC 1.17.1.8). Catalysed by 4-hydroxy-tetrahydrodipicolinate reductase: dapB (MN200_15845). Alternatively: 2,3,4,5-Tetrahydrodipicolinate + NADP+ + H2O <=> (2S,4S)-4-Hydroxy-2,3,4,5-tetrahydrodipicolinate + NADPH + H+ (R04199, EC 1.17.1.8). Catalysed by 4-hydroxy-tetrahydrodipicolinate reductase: dapB.
(5) 2,3,4,5-Tetrahydrodipicolinate <=> LL-2,6-Diaminoheptanedioate. Reaction R07613.
(6) LL-2,6-Diaminoheptanedioate <=> meso-2,6-Diaminoheptanedioate (R02735, EC 5.1.1.7). Catalysed by diaminopimelate epimerase: dapF (MN200_11365).
(7) meso-2,6-Diaminoheptanedioate <=> L-Lysine. meso-2,6-Diaminoheptanedioate <=> L-Lysine + CO2 (R00451, EC 4.1.1.20). Catalysed by diaminopimelate decarboxylase: lysA (MN200_11370).

[Reaction sequence 14 (genes listed for only part of it)]
(1) Chorismate <=> 4-Hydroxybenzoate. Reaction R01302.
(2) 4-Hydroxybenzoate + all-trans-Polyprenyl diphosphate <=> 4-Hydroxy-3-polyprenylbenzoate. all-trans-Polyprenyl diphosphate + 4-Hydroxybenzoate <=> 4-Hydroxy-3-polyprenylbenzoate + Diphosphate (R05000, EC 2.5.1.39). Catalysed by 4-hydroxybenzoate polyprenyltransferase: ubiA (MN200_11455).
(3) 4-Hydroxy-3-polyprenylbenzoate <=> 2-Polyprenylphenol. Reaction R04985.
(4) 2-Polyprenylphenol <=> 2-Polyprenyl-6-hydroxyphenol. Reaction R08768.
(5) 2-Polyprenyl-6-hydroxyphenol <=> 2-Polyprenyl-6-methoxyphenol. 2-Polyprenyl-6-hydroxyphenol + S-Adenosyl-L-methionine <=> 2-Polyprenyl-6-methoxyphenol + S-Adenosyl-L-homocysteine (R08769, EC 2.1.1.222). Catalysed by 2-polyprenyl-6-hydroxyphenyl methylase / 3-demethylubiquinone-9 3-methyltransferase: ubiG (MN200_00255).
(6) 2-Polyprenyl-6-methoxyphenol <=> 2-Methoxy-6-all-trans-polyprenyl-1,4-benzoquinol. 2-Polyprenyl-6-methoxyphenol + Oxygen <=> 2-Methoxy-6-all-trans-polyprenyl-1,4-benzoquinol + H2O (R12658, EC 1.14.13.-). Catalysed by 2-octaprenyl-6-methoxyphenol hydroxylase: ubiH (MN200_05620).
(7) 2-Methoxy-6-all-trans-polyprenyl-1,4-benzoquinol <=> 5-Methoxy-2-methyl-3-(all-trans-polyprenyl)benzene-1,4-diol. S-Adenosyl-L-methionine + 2-Methoxy-6-all-trans-polyprenyl-1,4-benzoquinol <=> S-Adenosyl-L-homocysteine + 5-Methoxy-2-methyl-3-(all-trans-polyprenyl)benzene-1,4-diol (R09737, EC 2.1.1.201). Catalysed by demethylmenaquinone methyltransferase / 2-methoxy-6-polyprenyl-1,4-benzoquinol methylase: ubiE (MN200_01960).
(8) 5-Methoxy-2-methyl-3-(all-trans-polyprenyl)benzene-1,4-diol <=> 3-Demethylubiquinol. Reaction R12067.
(9) 3-Demethylubiquinol <=> Ubiquinol. S-Adenosyl-L-methionine + 3-Demethylubiquinol <=> S-Adenosyl-L-homocysteine + Ubiquinol (R12657, EC 2.1.1.64). Catalysed by 2-polyprenyl-6-hydroxyphenyl methylase / 3-demethylubiquinone-9 3-methyltransferase: ubiG.

[Reaction sequence 15 (genes listed for only part of it)]
(1) Ammonia <=> L-Glutamine. ATP + L-Glutamate + Ammonia <=> ADP + Orthophosphate + L-Glutamine (R00253, EC 6.3.1.2). Catalysed by glutamine synthetase: glnA (MN200_11470).
(2) L-Glutamine <=> Carbamoyl phosphate. 2 ATP + L-Glutamine + HCO3- + H2O <=> 2 ADP + Orthophosphate + L-Glutamate + Carbamoyl phosphate (R00575, EC 6.3.5.5). Catalysed by carbamoyl-phosphate synthase large subunit: carB (MN200_11835); carbamoyl-phosphate synthase small subunit: carA (MN200_11830).
(3) Carbamoyl phosphate <=> L-Citrulline. Carbamoyl phosphate + L-Ornithine <=> Orthophosphate + L-Citrulline (R01398, EC 2.1.3.3). Catalysed by ornithine carbamoyltransferase: argF (MN200_09415).
(4) L-Citrulline <=> N-(L-Arginino)succinate. ATP + L-Citrulline + L-Aspartate <=> AMP + Diphosphate + N-(L-Arginino)succinate (R01954, EC 6.3.4.5). Catalysed by argininosuccinate synthase: argG (MN200_05870).
(5) N-(L-Arginino)succinate <=> L-Arginine. N-(L-Arginino)succinate <=> Fumarate + L-Arginine (R01086, EC 4.3.2.1). Catalysed by argininosuccinate lyase: argH (MN200_01455).
(6) L-Arginine <=> CO2 + Ammonia. Reaction R13308.

[Reaction sequence 16 (genes listed for only part of it)]
(1) L-Aspartate <=> 4-Phospho-L-aspartate. Reaction R00480.
(2) 4-Phospho-L-aspartate <=> L-Aspartate 4-semialdehyde. Reaction R02291 (asd), as in step 2 of reaction sequence 13.
(3) L-Aspartate 4-semialdehyde <=> L-Homoserine. Reaction R01773 or R01775.
(4) L-Homoserine <=> O-Phospho-L-homoserine. ATP + L-Homoserine <=> ADP + O-Phospho-L-homoserine (R01771, EC 2.7.1.39). Catalysed by phosphoserine / homoserine phosphotransferase: thrH (MN200_04490).
(5) O-Phospho-L-homoserine <=> L-Threonine. O-Phospho-L-homoserine + H2O <=> L-Threonine + Orthophosphate (R01466, EC 4.2.3.1). Catalysed by threonine synthase: thrC (MN200_01365).

[Further reactions]
3-Oxo-OPC8-CoA <=> OPC6-CoA. OPC6-CoA + Acetyl-CoA <=> CoA + 3-Oxo-OPC8-CoA (R07891, EC 2.3.1.16). Catalysed by acetyl-CoA acyltransferase: fadA (MN200_01715).
3-Oxo-OPC6-CoA <=> OPC4-CoA. OPC4-CoA + Acetyl-CoA <=> CoA + 3-Oxo-OPC6-CoA (R07895, EC 2.3.1.16). Catalysed by acetyl-CoA acyltransferase: fadA.
3-Oxo-OPC4-CoA <=> (+)-7-Isojasmonic acid CoA. (+)-7-Isojasmonic acid CoA + Acetyl-CoA <=> CoA + 3-Oxo-OPC4-CoA (R07899, EC 2.3.1.16). Catalysed by acetyl-CoA acyltransferase: fadA.
Acetyl-CoA <=> Acetoacetyl-CoA. 2 Acetyl-CoA <=> CoA + Acetoacetyl-CoA (R00238, EC 2.3.1.16, 2.3.1.9). Catalysed by acetyl-CoA C-acetyltransferase: MN200_13010; acetyl-CoA acyltransferase: fadA.
Hydrogen peroxide <=> Oxygen. 2 Hydrogen peroxide <=> Oxygen + 2 H2O (R00009, EC 1.11.1.6). Catalysed by catalase: MN200_04005.
Glycine <=> L-Serine. 5,10-Methylenetetrahydrofolate + Glycine + H2O <=> Tetrahydrofolate + L-Serine (R00945, EC 2.1.2.1). Catalysed by glycine hydroxymethyltransferase: MN200_11095.
Glycine <=> Ammonia. Glycine + Tetrahydrofolate + NAD+ <=> 5,10-Methylenetetrahydrofolate + Ammonia + CO2 + NADH + H+ (R01221, EC 1.4.1.27). Catalysed by dihydrolipoyl dehydrogenase: MN200_13775; glycine cleavage system H protein: gcvH (MN200_08650).
GTP <=> 2,5-Diamino-6-(5-phospho-D-ribosylamino)pyrimidin-4(3H)-one. GTP + 4 H2O <=> Formate + 2,5-Diamino-6-(5-phospho-D-ribosylamino)pyrimidin-4(3H)-one + 2 Orthophosphate (R00425, EC 3.5.4.25). Catalysed by GTP cyclohydrolase II: ribA (MN200_14315); 3,4-dihydroxy 2-butanone 4-phosphate synthase / GTP cyclohydrolase II: ribBA (MN200_00510).

Name of this pathway: Biosynthesis of secondary metabolites - Acinetobacter sp. LUNF3
KEGG pathway acif01110
Class: Pathway map
